AGORA2 Clostridioides difficile 6503: Starch and sucrose metabolism
Organism: Clostridioides difficile 6503
16 reactions and 35 genes.

1. 1,4-beta-D-Glucan glucohydrolase, EC 3.2.1.21
   cellobiose + Water -> 2 D-glucose  (cytosol)
   Genes: CDF6503_RS0104550 or WP_085051637.1 or CDF6503_RS0107915 or WP_038811968.1 or CDF6503_RS0116520 or WP_038810458.1

2. beta-glucosidase (methyl-alpha-D-glucoside), EC 3.2.1.21
   Water + alpha-Methyl-D-glucoside <-> D-glucose + methanol  (cytosol)
   Genes: WP_085051637.1 or CDF6503_RS0104550 or WP_038810458.1 or CDF6503_RS0116520 or WP_038811968.1 or CDF6503_RS0107915

3. beta-glucosidase, EC 3.2.1.21
   Water + beta-Methylglucoside <-> D-glucose + methanol  (cytosol)
   Genes: CDF6503_RS0107915 or WP_038811968.1 or WP_038810458.1 or CDF6503_RS0116520 or CDF6503_RS0104550 or WP_085051637.1

4. Maltose phosphorylase, EC 2.4.1.8
   Maltose + hydrogenphosphate <-> beta D-Glucose 1-phosphate + D-glucose  (cytosol)
   Genes: (CDF6503_RS0116485 or CDF6503_RS0115965) and (CDF6503_RS0115965 or CDF6503_RS0116485)

5. alpha,alpha-Trehalose:orthophosphate beta-D-glucosyltransferase, EC 2.4.1.64
   hydrogenphosphate + Trehalose <-> beta D-Glucose 1-phosphate + D-glucose  (cytosol)
   Genes: (CDF6503_RS0116485 or CDF6503_RS0115965) and (CDF6503_RS0116485 or CDF6503_RS0115965)

6. Sucrose:sucrose 1F-beta-D-fructosyltransferase
   2 Sucrose <-> 1F-beta-D-Fructosylsucrose + D-glucose  (cytosol)
   Genes: KNZ77_RS17825 [WP_003427657.1] or CDF6503_RS0101490

7. beta-fructofuranosidase, EC 3.2.1.26
   Water + Sucrose 6-phosphate -> D-Fructose + D-Glucose 6-phosphate  (cytosol)
   Genes: CDF6503_RS0115495

8. glycogen synthase (ADPGlc), EC 2.4.1.21
   ADP alpha-D-glucoside(2-) -> ADP + Glycogen + proton  (cytosol)
   Genes: CDF6503_RS0114230

9. glycogen phosphorylase
   Glycogen + hydrogenphosphate -> D-Glucose 1-phosphate  (cytosol)
   Genes: WP_022616788.1 or CDF6503_RS0114235

10. 3 phospho D glyceroyl phosphate alpha D glucose 1 phosphate 6 phosphotransferase
   3-Phospho-D-glyceroyl phosphate + D-Glucose 1-phosphate <-> 3-Phospho-D-glycerate + Alpha-D-Glucose 1,6-bisphosphate  (cytosol)
   Genes: WP_038811973.1 or CDF6503_RS0100115

11. Glucose-1-phosphate cytidylyltransferase (EC 2.7.7.33)
   CTP + D-Glucose 1-phosphate + proton <-> CDPglucose + Diphosphate  (cytosol)
   Genes: CDF6503_RS0106915 or WP_038810673.1

12. Alpha-Glucosidase, EC 3.2.1.20
   Water + Maltose -> 2 D-glucose  (cytosol)
   Genes: (CDF6503_RS0112775 or WP_003426300.1 or WP_003427260.1) or (CDF6503_RS0116805 or CDF6503_RS0109195 or WP_038811997.1 or WP_038810971.1)

13. maltose-6-phosphate hydrolase, EC 3.2.1.122
   Water + Maltose 6-phosphate -> D-Glucose 6-phosphate + D-glucose  (cytosol)
   Genes: CDF6503_RS0105925 or CDF6503_RS0101660 or CDF6503_RS0112830 or CDF6503_RS0118710

14. maltose O-acetyltransferase, EC 2.3.1.79
   Acetyl-CoA + Maltose <-> Acetyl-maltose + Coenzyme A  (cytosol)
   Genes: CDF6503_RS0102375 or WP_004453578.1 or CDF6503_RS0118750

15. trehalose-6-phosphate hydrolase, EC 3.2.1.93
   Water + alpha,alpha-Trehalose 6-phosphate -> D-Glucose 6-phosphate + D-glucose  (cytosol)
   Genes: CDF6503_RS0116740 or CDF6503_RS0103660

16. Alpha, Alpha-Trehalase, EC 3.2.1.28
   Water + Trehalose -> 2 D-glucose  (cytosol)
   Genes: CDF6503_RS0103650

Genes: CDF6503_RS0104550, WP_085051637.1, CDF6503_RS0107915, WP_038811968.1, CDF6503_RS0116520, WP_038810458.1, CDF6503_RS0115495, WP_038811973.1, CDF6503_RS0100115, CDF6503_RS0106915, WP_038810673.1, WP_022616788.1, CDF6503_RS0114235, CDF6503_RS0114230, CDF6503_RS0112775, WP_003426300.1, WP_003427260.1, CDF6503_RS0116805, CDF6503_RS0109195, WP_038811997.1, WP_038810971.1, CDF6503_RS0105925, CDF6503_RS0101660, CDF6503_RS0112830, CDF6503_RS0118710, CDF6503_RS0102375, WP_004453578.1, CDF6503_RS0118750, CDF6503_RS0116485, CDF6503_RS0115965, KNZ77_RS17825, CDF6503_RS0101490, CDF6503_RS0116740, CDF6503_RS0103660, CDF6503_RS0103650